Gut microbiome atlas model msp_0499: Glycine, serine and threonine metabolism
Organism: [Clostridium] sp. CAG:590 (metagenomic species pangenome msp_0499)
21 reactions.
The model file names no subsystems; reactions are grouped by the subsystem or pathway that their identifiers have in BiGG, VMH, KEGG or MetaCyc, so a group may be only a fragment of its pathway.

1. D-serine ammonia-lyase (rxn00166), EC 4.3.1.18
   D-Serine => NH3 + Pyruvate  (cytosol)

2. L-Serine:pyruvate aminotransferase (rxn00422), EC 2.6.1.51
   Pyruvate + L-Serine <=> L-Alanine + Hydroxypyruvate  (cytosol)

3. L-Serine:glyoxylate aminotransferase (rxn00424), EC 2.6.1.45
   Glyoxalate + L-Serine <=> Glycine + Hydroxypyruvate  (cytosol)

4. Glycine:2-oxoglutarate aminotransferase (rxn00275), EC 2.6.1.4
   2-Oxoglutarate + Glycine <=> L-Glutamate + Glyoxalate  (cytosol)

5. 3-Phosphoserine:2-oxoglutarate aminotransferase (rxn02914), EC 2.6.1.52
   2-Oxoglutarate + phosphoserine <=> L-Glutamate + 3-Phosphonooxypyruvate  (cytosol)

6. 3-Phospho-D-glycerate:NAD+ 2-oxidoreductase (rxn01101), EC 1.1.1.95
   NADH + H+ + 3-Phosphonooxypyruvate => NAD + 3-Phosphoglycerate  (cytosol)

7. L-Threonine acetaldehyde-lyase (rxn00541), EC 4.1.2.5
   Glycine + Acetaldehyde => L-Threonine  (cytosol)

8. L-threonine ammonia-lyase (rxn00737), EC 4.3.1.19
   L-Threonine => NH3 + 2-Oxobutyrate  (cytosol)

9. L-Cystathionine Lysteine-lyase (deaminating) (rxn00742), EC 4.4.1.1
   H2O + Cystathionine <=> NH3 + L-Cysteine + 2-Oxobutyrate  (cytosol)

10. 5,10-Methylenetetrahydrofolate:glycine hydroxymethyltransferase (rxn00692), EC 2.1.2.1
   H2O + Glycine + 5-10-Methylenetetrahydrofolate <=> L-Serine + Tetrahydrofolate  (cytosol)

11. L-serine ammonia-lyase (rxn00165), EC 4.2.1.13, 4.3.1.15, 4.3.1.17, 4.3.1.19
   L-Serine => NH3 + Pyruvate  (cytosol)

12. L-Serine hydro-lyase (adding indoleglycerol-phosphate) (rxn01964), EC 4.2.1.20
   L-Serine + Indoleglycerol phosphate => H2O + L-Tryptophan + Glyceraldehyde3-phosphate  (cytosol)

13. ATP:L-aspartate 4-phosphotransferase (rxn00337), EC 2.7.2.4
   ATP + L-Aspartate + H+ <=> ADP + 4-Phospho-L-aspartate  (cytosol)

14. L-Aspartate-4-semialdehyde:NADP+ oxidoreductase (phosphorylating) (rxn01643), EC 1.2.1.11
   NADP + Phosphate + L-Aspartate4-semialdehyde <=> NADPH + 4-Phospho-L-aspartate  (cytosol)

15. L-O-Phosphoserine phosphohydrolase (rxn00420), EC 3.1.3.3
   H2O + phosphoserine => Phosphate + L-Serine + H+  (cytosol)

16. Sarcosine:oxygen oxidoreductase (demethylating) (rxn00433), EC 1.5.3.1
   H2O + O2 + Sarcosine => H2O2 + Glycine + Formaldehyde  (cytosol)

17. L-Homoserine:NAD+ oxidoreductase (rxn01301), EC 1.1.1.3
   NADH + H+ + L-Aspartate4-semialdehyde => NAD + L-Homoserine  (cytosol)

18. ATP:L-homoserine O-phosphotransferase (rxn01300), EC 2.7.1.39
   ATP + L-Homoserine => ADP + O-Phospho-L-homoserine  (cytosol)

19. O-Phospho-L-homoserine phospho-lyase (adding water) (rxn01069), EC 4.2.3.1, 4.2.99.2
   H2O + O-Phospho-L-homoserine => Phosphate + H+ + L-Threonine  (cytosol)

20. L-Homoserine:NADP+ oxidoreductase (rxn01302), EC 1.1.1.3
   NADPH + H+ + L-Aspartate4-semialdehyde => NADP + L-Homoserine  (cytosol)

21. L-Allothreonine acetaldehyde-lyase (rxn04142), EC 4.1.2.5
   L-Allothreonine => Glycine + Acetaldehyde  (cytosol)